Glycine, serine, alanine and threonine metabolism in Homo sapiens
Subsystem of iPSC_DA (opencobra/cobratoolbox), a genome-scale metabolic model of Homo sapiens. It holds 15 reactions and 16 genes.

1. Glycine-Cleavage Complex (Lipoamide), Mitochondrial (GCC2cm), EC 1.8.1, 1.8.1.4
   NAD+ + Dihydrolipoamide <-> H+ + NADH + Lipoamide  (mitochondrion)
   Genes: (AMT) and (DLD) and (GLDC) and (GCSH)

2. Glycine Hydroxymethyltransferase, Reversible, Mitochondrial (GHMT2rm), EC 2.1.2.1
   5,6,7,8-Tetrahydrofolate + L-Serine <-> H2O + Glycine + 5,10-Methylenetetrahydrofolate  (mitochondrion)
   Genes: (SHMT2) or (SHMT1)

3. Glycine N-Acyltransferase (RE2111M)
   3-Methylbut-2-Enoyl Coenzyme A + Glycine <-> H+ + CoA + 3-Methylcrotonoylglycine  (mitochondrion)
   Genes: GLYAT

4. Glycine N-Acyltransferase (RE2427M), EC 2.3.1.13
   Isovaleryl Coenzyme A + Glycine <-> H+ + CoA + Isovalerylglycine  (mitochondrion)
   Genes: GLYAT

5. Glycine N-Acyltransferase (RE2428M)
   2-Methylbutanoyl Coenzyme A + Glycine <-> H+ + CoA + 2-Methylbutyrylglycine  (mitochondrion)
   Genes: GLYAT

6. Formation of Tiglylglycine (TIGGLYc)
   2-Methylcrotonoyl Coenzyme A + Glycine <-> H+ + CoA + Tiglyl Glycine  (mitochondrion)
   Genes: GLYAT

7. Phosphoglycerate Dehydrogenase (PGCD), EC 1.1.1.95
   NAD+ + 3-Phospho-D-Glycerate -> H+ + NADH + 3-Phosphonatooxypyruvate  (cytosol)
   Genes: PHGDH

8. Phosphoserine Transaminase (PSERT), EC 2.6.1.52
   L-Glutamate + 3-Phosphonatooxypyruvate -> 2-Oxoglutarate + O-Phospho-L-Serine  (cytosol)
   Genes: (PSAT1) or (PSAT1)

9. Phosphoserine Phosphatase (L-Serine) (PSP_L), EC 3.1.3.3
   H2O + O-Phospho-L-Serine -> Orthophosphate + L-Serine  (cytosol)
   Genes: (PSPHP1) or (PSPH)

10. Glycine Hydroxymethyltransferase, Reversible (GHMT2r), EC 2.1.2.1
   L-Serine + 5,6,7,8-Tetrahydrofolate <-> H2O + Glycine + 5,10-Methylenetetrahydrofolate  (cytosol)
   Genes: (SHMT1) or (SHMT1)

11. Glycine N-Methyltransferase (GNMT), EC 2.1.1.156, 2.1.1.162, 2.1.1.20
   S-Adenosyl-L-Methionine + Glycine -> H+ + S-Adenosyl-L-Homocysteine + Sarcosine  (cytosol)
   Genes: GNMT

12. Sarcosine Oxidase, Peroxisomal (SARCOXp), EC 1.5.3.1
   Oxygen + H2O + Sarcosine -> Hydrogen Peroxide + Glycine + Formaldehyde  (peroxisome)
   Genes: PIPOX

13. Threonine Synthase (THRS), EC 4.2.3.1
   H2O + O-Phosphonato-L-Homoserine -> Orthophosphate + L-Threonine  (cytosol)
   Genes: THNSL1

14. L-Threonine Deaminase (THRD_L), EC 4.3.1.19
   L-Threonine -> Ammonium + 2-Oxobutanoate  (cytosol)
   Genes: (SDS) or (SDSL)

15. 2-Oxobutanoate Dehydrogenase, Cytosolic (OBDHc)
   NAD+ + 2-Oxobutanoate + CoA -> NADH + CO2 + Propanoyl Coenzyme A  (cytosol)

Genes: AMT, DLD, GLDC, GCSH, SHMT2, SHMT1, GNMT, PHGDH, PIPOX, GLYAT, PSAT1, PSPHP1, PSPH, THNSL1, SDS, SDSL